KBase model GCF_000225345.1: Streptomycin biosynthesis
Organism: Roseburia hominis A2-183
6 reactions and 7 genes.
The model file names no subsystems; reactions are grouped by the subsystem or pathway that their identifiers have in BiGG, VMH, KEGG or MetaCyc, so a group may be only a fragment of its pathway.

1. myo-Inositol:NAD+ 2-oxidoreductase, EC 1.1.1.18
   NAD + L-Inositol <-> NADH + H+ + 2-Inosose  (cytosol)
   Genes: RHOM_RS04465

2. dTTP:alpha-D-glucose-1-phosphate thymidylyltransferase, EC 2.7.7.24
   Glucose-1-phosphate + TTP <-> PPi + dTDPglucose  (cytosol)
   Genes: rfbA

3. dTDPglucose 4,6-hydro-lyase, EC 4.2.1.46
   dTDPglucose -> H2O + dTDP-4-oxo-6-deoxy-D-glucose  (cytosol)
   Genes: rfbB

4. dTDP-4-dehydro-6-deoxy-D-glucose 3,5-epimerase, EC 5.1.3.13
   dTDP-4-oxo-6-deoxy-D-glucose <-> dTDP-4-oxo-L-rhamnose  (cytosol)
   Genes: rfbC and rfbC

5. dTDP-6-deoxy-L-mannose:NADP+ 4-oxidoreductase, EC 1.1.1.133
   NADP + dTDP-rhamnose <-> NADPH + H+ + dTDP-4-oxo-L-rhamnose  (cytosol)
   Genes: rfbD

6. ATP:D-glucose 6-phosphotransferase, EC 2.7.1.1, 2.7.1.2
   ATP + D-Glucose <-> ADP + H+ + D-glucose-6-phosphate  (cytosol)
   Genes: RHOM_RS13705 and RHOM_RS13680

Genes: rfbC, rfbB, RHOM_RS04465, rfbA, RHOM_RS13705, RHOM_RS13680, rfbD